One subsystem of Model Exported from COBRA Toolbox (hongzhonglu/yeast_GEM_multi_omics_analysis), a genome-scale metabolic model of Saccharomyces cerevisiae S288C: 25 reactions and 42 genes.

reaction | equation | compartment | EC | gene rule | PMID
mitochondrial alcohol dehydrogenase | acetaldehyde + H+ + NADH -> ethanol + NAD | cytoplasm | - | ADH4 or ADH3 | -
D-fructose 1-phosphate D-glyceraldehyde-3-phosphate-lyase | D-fructose 1-phosphate <-> D-glyceraldehyde + dihydroxyacetone phosphate | cytoplasm | - | FBA1 | -
fructose-bisphosphate aldolase | D-fructose 1,6-bisphosphate <-> dihydroxyacetone phosphate + glyceraldehyde 3-phosphate | cytoplasm | - | FBA1 | -
sedoheptulose 1,7-bisphosphate D-glyceraldehyde-3-phosphate-lyase | sedoheptulose 1,7-bisphosphate <-> D-erythrose 4-phosphate + dihydroxyacetone phosphate | cytoplasm | - | FBA1 | -
triose-phosphate isomerase | dihydroxyacetone phosphate <-> glyceraldehyde 3-phosphate | cytoplasm | - | TPI1 | -
glyceraldehyde-3-phosphate dehydrogenase | glyceraldehyde 3-phosphate + NAD + phosphate <-> 1,3-bisphospho-D-glycerate + H+ + NADH | cytoplasm | - | TDH3 or TDH1 or TDH2 | -
diphosphoglyceromutase | 1,3-bisphospho-D-glycerate <-> 2,3-bisphospho-D-glyceric acid + H+ | cytoplasm | - | GPM1 | -
phosphoglycerate kinase | 1,3-bisphospho-D-glycerate + ADP <-> 3-phosphonato-D-glycerate(3-) + ATP | cytoplasm | - | PGK1 | -
phosphoglycerate mutase | 3-phosphonato-D-glycerate(3-) <-> 2-phospho-D-glyceric acid | cytoplasm | - | YOR283W or GPM1 | -
enolase | 2-phospho-D-glyceric acid <-> H2O + phosphoenolpyruvate | cytoplasm | - | ERR2 or ENO1 or ENO2 or ERR3 or ERR1 | -
pyruvate kinase | ADP + H+ + phosphoenolpyruvate -> ATP + pyruvate | cytoplasm | - | CDC19 or PYK2 | -
pyruvate decarboxylase | H+ + pyruvate -> acetaldehyde + CO2 | cytoplasm | - | PDC6 or PDC1 or PDC5 | -
aldehyde dehydrogenase (acetaldehyde, NADP) | acetaldehyde + H2O + NADP(+) -> acetate + 2 H+ + NADPH | cytoplasm | - | ALD6 | -
pyruvate decarboxylase (acetoin-forming) | acetaldehyde + H+ + pyruvate -> (R)-acetoin + CO2 | cytoplasm | - | PDC6 or PDC1 or PDC5 | -
alcohol dehydrogenase, (acetaldehyde to ethanol) | acetaldehyde + H+ + NADH -> ethanol + NAD | cytoplasm | - | ADH5 or ADH1 | -
acetaldehyde dehydrogenase | acetaldehyde + H2O + NAD -> acetate + 2 H+ + NADH | cytoplasm | - | HFD1 or ALD2 or ALD5 or ALD4 | -
hexokinase (D-fructose:ATP) | ATP + D-fructose -> ADP + D-fructose 6-phosphate + H+ | cytoplasm | - | NGK1 or HXK1 or HXK2 | -
glucose-6-phosphate isomerase | D-glucose 6-phosphate <-> D-fructose 6-phosphate | cytoplasm | - | PGI1 | -
phosphofructokinase | ATP + D-fructose 6-phosphate -> ADP + D-fructose 1,6-bisphosphate + H+ | cytoplasm | - | PFK1 and PFK2 | -
hexokinase (D-glucose:ATP) | ATP + D-glucose -> ADP + D-glucose 6-phosphate + H+ | cytoplasm | - | NGK1 or GLK1 or HXK1 or HXK2 or EMI2 | -
hexokinase (D-mannose:ATP) | ATP + D-mannose -> ADP + D-mannose 6-phosphate + H+ | cytoplasm | - | NGK1 or HXK1 or HXK2 | -
pyruvate dehydrogenase | CoA + NAD + pyruvate -> acetyl-CoA + CO2 + NADH | cytoplasm | - | PDB1 and PDA1 and LPD1 and PDX1 and LAT1 | -
alpha-D-Glucose 6-phosphate ketol-isomerase | alpha-D-Glucose 6-phosphate <-> beta-D-Glucose 6-phosphate | cytoplasm | - | YMR099C | -
phosphofructokinase (s7p) | ATP + sedoheptulose 7-phosphate -> ADP + H+ + sedoheptulose 1,7-bisphosphate | cytoplasm | - | PFK1 and PFK2 | -
sedoheptulose bisphosphatase | H2O + sedoheptulose 1,7-bisphosphate -> phosphate + sedoheptulose 7-phosphate | cytoplasm | - | SHB17 | -

Genes: ADH4, ADH3, ALD6, FBA1, GPM1, ERR2, ENO1, ENO2, ERR3, ERR1, PGI1, TDH3, TDH1, TDH2, NGK1, HXK1, HXK2, GLK1, EMI2, PFK1, PFK2, PGK1, YOR283W, PDC6, PDC1, PDC5, PDB1, PDA1, LPD1, PDX1, LAT1, CDC19, PYK2, TPI1, ADH5, ADH1, HFD1, ALD2, ALD5, ALD4, SHB17, YMR099C

Subsystem: Glycolysis / gluconeogenesis